Lactobacillus fermentum L930BB (Tjmoutinho/Lactobacillus): Nicotinate and nicotinamide metabolism
Organism: Limosilactobacillus fermentum L930BB
8 reactions and 8 genes.
The model file names no subsystems; reactions are grouped by the subsystem or pathway that their identifiers have in BiGG, VMH, KEGG or MetaCyc, so a group may be only a fragment of its pathway.

1. Nicotinamide amidohydrolase, EC 3.5.1.19, 3.5.1.4
   H2O + Nicotinamide → NH3 + Niacin  (cytosol)
   Genes: 1407052_._3_._peg_._1651

2. Nicotinate D-ribonucleotide:diphosphate phosphoribosyltransferase, EC 2.4.2.11
   PPi + Nicotinate ribonucleotide ⇌ PRPP + Niacin  (cytosol)
   Genes: 1407052_._3_._peg_._1650 or 1407052_._3_._peg_._1794

3. Nicotinate-nucleotide:pyrophosphate phosphoribosyltransferase (carboxylating), EC 2.4.2.19
   H+ + PRPP + Quinolinate → CO2 + PPi + Nicotinate ribonucleotide  (cytosol)
   Genes: 1407052_._3_._peg_._1259

4. ATP:nicotinamide-nucleotide adenylyltransferase, EC 2.7.7.1, 2.7.7.18
   ATP + Nicotinate ribonucleotide ⇌ PPi + Deamido-NAD  (cytosol)
   Genes: 1407052_._3_._peg_._1445 or 1407052_._3_._peg_._1445

5. deamido-NAD+:ammonia ligase (AMP-forming), EC 6.3.1.5, 6.3.5.1
   ATP + NH3 + Deamido-NAD → NAD + PPi + AMP + 2 H+  (cytosol)
   Genes: 1407052_._3_._peg_._1793

6. ATP:N-ribosylnicotinamide 5'-phosphotransferase, EC 2.7.1.22
   ATP + N-Ribosylnicotinamide ⇌ ADP + H+ + Nicotinamide ribonucleotide  (cytosol)
   Genes: 1407052_._3_._peg_._1031

7. ATP:nicotinamide-nucleotide adenylyltransferase, EC 2.7.7.1, 2.7.7.18
   ATP + Nicotinamide ribonucleotide ⇌ NAD + PPi  (cytosol)
   Genes: 1407052_._3_._peg_._1445

8. ATP:NAD+ 2'-phosphotransferase, EC 2.7.1.23
   ATP + NAD ⇌ NADP + ADP + H+  (cytosol)
   Genes: 1407052_._3_._peg_._1531